A KEGG organism pathway
Organism: Lacticaseibacillus paracasei subsp. paracasei 8700:2 (Prokaryotes > Bacteria > Bacilli > Lacticaseibacillus)
Projected from a reference pathway through KEGG orthologs, so not all of it need apply to this organism.

Genes
LBPG_02664: collagen-binding protein [K02424]
LBPG_00330: RNA polymerase sigma factor [K03086]

This pathway is Flagellar assembly - Lacticaseibacillus paracasei subsp. paracasei 8700:2.
KEGG pathway lpi02040
Class: Cellular Processes > Cell motility
